type IV lipoteichoic acid biosynthesis (S. pneumoniae) in an organism or community that the file does not name
Subsystem of C_beijerinckii_791 (DriesClose/Validation-PaRMMoSaHN), a genome-scale metabolic model of an organism or community that the file does not name. It holds 3 reactions and 2 genes.

- ATP + Choline → H+ + ADP + Phosphocholine in the cytosol. ATP:choline phosphotransferase (EC 2.7.1.32), encoded by HFBJIN_23840.
- CTP + Phosphocholine ⇌ PPi + CDPcholine in the cytosol. CTP:choline-phosphate cytidylyltransferase (EC 2.7.7.15), encoded by HFBJIN_23835.
- CTP + 2-Trimethylaminoethylphosphonate ⇌ PPi + CMP-2-trimethylaminoethylphosphonate in the cytosol. CTP:choline-phosphate cytidylyltransferase (EC 2.7.7.15), encoded by HFBJIN_23835.

Genes: HFBJIN_23840, HFBJIN_23835